A KEGG organism pathway
Organism: Rhodococcus sp. RCBS9 (Prokaryotes > Bacteria > Actinomycetota > Rhodococcus)
Derived from the reference map by orthology, which does not show that the pathway is active here.
Only part of this genome's gene assignments is listed here.

Reactions:
4-Aminobutanoate <=> Succinate semialdehyde. 4-Aminobutanoate + 2-Oxoglutarate <=> Succinate semialdehyde + L-Glutamate (R01648, EC 2.6.1.19). Catalysed by 4-aminobutyrate aminotransferase / (S)-3-amino-2-methylpropionate transaminase / 5-aminovalerate transaminase: gabT (P0M12_08550), gabT (P0M12_09790), gabT (P0M12_15200).
L-Glutamate <=> Ammonia + 2-Oxoglutarate. L-Glutamate + NADP+ + H2O <=> 2-Oxoglutarate + Ammonia + NADPH + H+ (R00248, EC 1.4.1.4). Catalysed by glutamate dehydrogenase (NADP+): gdhA (P0M12_01265).
L-Glutamine => Ammonia + L-Glutamate. L-Glutamine + H2O <=> L-Glutamate + Ammonia (R00256, EC 3.5.1.2, 6.3.5.5). Catalysed by glutaminase: glsA (P0M12_26040); carbamoyl-phosphate synthase large subunit: carB (P0M12_26720); carbamoyl-phosphate synthase small subunit: carA (P0M12_26715); phosphoribosylformylglycinamidine synthase subunit PurQ / glutaminase: purQ (P0M12_17425).
L-Glutamine => Carbamoyl phosphate. 2 ATP + L-Glutamine + HCO3- + H2O <=> 2 ADP + Orthophosphate + L-Glutamate + Carbamoyl phosphate (R00575, EC 6.3.5.5). Catalysed by carbamoyl-phosphate synthase large subunit: carB; carbamoyl-phosphate synthase small subunit: carA.
L-Glutamine => D-Glucosamine 6-phosphate. L-Glutamine + D-Fructose 6-phosphate <=> L-Glutamate + D-Glucosamine 6-phosphate (R00768, EC 2.6.1.16). Catalysed by glutamine---fructose-6-phosphate transaminase (isomerizing): glmS (P0M12_21865).
L-Glutamine => 5-Phosphoribosylamine. 5-Phosphoribosylamine + Diphosphate + L-Glutamate <=> L-Glutamine + 5-Phospho-alpha-D-ribose 1-diphosphate + H2O (R01072, EC 2.4.2.14). Catalysed by amidophosphoribosyltransferase: purF (P0M12_06250).
L-Alanine <=> Pyruvate. L-Alanine + 2-Oxoglutarate <=> Pyruvate + L-Glutamate (R00258, EC 2.6.1.2). Catalysed by alanine-synthesizing transaminase: P0M12_17430.
L-Aspartate => Fumarate. L-Aspartate <=> Fumarate + Ammonia (R00490, EC 4.3.1.1). Catalysed by aspartate ammonia-lyase: P0M12_08140.
L-Aspartate <=> L-Asparagine. ATP + L-Aspartate + L-Glutamine + H2O <=> AMP + Diphosphate + L-Asparagine + L-Glutamate (R00578, EC 6.3.5.4). Catalysed by asparagine synthase (glutamine-hydrolysing): asnB (P0M12_29500).
N6-(1,2-Dicarboxyethyl)-AMP => Fumarate. N6-(1,2-Dicarboxyethyl)-AMP <=> Fumarate + AMP (R01083, EC 4.3.2.2). Catalysed by adenylosuccinate lyase: purB (P0M12_17305).
N-(L-Arginino)succinate => Fumarate. N-(L-Arginino)succinate <=> Fumarate + L-Arginine (R01086, EC 4.3.2.1). Catalysed by argininosuccinate lyase: argH (P0M12_28105).

This pathway is Alanine, aspartate and glutamate metabolism - Rhodococcus sp. RCBS9.
KEGG pathway rhrc00250
Class: Metabolism > Amino acid metabolism
